rFASTCORMICS_Mouse_brain (BaloniLab/iMiceBrain): Starch and sucrose metabolism
Organism: Mus musculus
34 reactions and 25 genes.

1. Alpha-amylase, extracellular (strch1 -> strch2) (AMY1e)
   8 H2O + Starch, Structure 1 (1,6-{7[1,4-Glc], 4[1,4-Glc]}) -> 8 D-Glucose + Starch, Structure 2 (1,6-{2[1,4-Glc], [1,4-Glc]})  (extracellular)
   Genes: Slc3a2 or Amy2a5 or Amy2a2 or Amy2a4 or Amy2a3 or Amy1 or (Slc3a1 and Slc7a9)
   MetaNetX MNXR95832

2. Alpha-Amylase (RE0915E)
   H2O + Maltotetraose <-> D-Glucose + Maltotriose  (extracellular)
   Genes: Amy2a5 or Amy2a2 or Amy2a4 or Amy2a3 or Lyzl1 or Amy1
   MetaNetX MNXR101620

3. Alpha-Amylase (RE0926E), EC 3.2.1.20, 3.2.1.74
   H2O + Maltopentaose <-> D-Glucose + Maltotetraose  (extracellular)
   Genes: Amy2a4 or Amy2a3 or Amy2a2 or Amy2a5 or Amy1 or Lyzl1
   MetaNetX MNXR101621

4. Alpha-Amylase (RE0935E), EC 3.2.1.20
   H2O + Maltohexaose <-> D-Glucose + Maltopentaose  (extracellular)
   Genes: Amy2a4 or Amy2a3 or Amy2a2 or Amy2a5 or Amy1 or Lyzl1
   MetaNetX MNXR101622

5. Alpha-Amylase (RE0944E), EC 3.2.1.20
   H2O + Maltoheptaose <-> D-Glucose + Maltohexaose  (extracellular)
   Genes: Amy2a4 or Amy2a3 or Amy2a2 or Amy2a5 or Amy1 or Lyzl1
   MetaNetX MNXR101623

6. Alpha-Amylase (RE0958E)
   H2O + Maltodecaose <-> D-Glucose + Maltononaose  (extracellular)
   Genes: Amy2a4 or Amy2a3 or Amy2a2 or Amy2a5 or Amy1 or Lyzl1
   MetaNetX MNXR103497

7. Alpha-Amylase (HMR_8571)
   2 H2O + Maltononaose -> 2 D-Glucose + Maltoheptaose  (extracellular)
   Genes: Lyzl1 or Amy2a4 or Amy2a3 or Amy2a2 or Amy2a5 or Amy1

8. Alpha-Amylase (HMR_8573)
   H2O + Maltoheptaose -> D-Glucose + Maltohexaose  (extracellular)
   Genes: Lyzl1 or Amy2a4 or Amy2a3 or Amy2a2 or Amy2a5 or Amy1

9. Alpha-Amylase (HMR_8575)
   H2O + Maltohexaose -> D-Glucose + Maltopentaose  (extracellular)
   Genes: Lyzl1 or Amy2a4 or Amy2a3 or Amy2a2 or Amy2a5 or Amy1

10. Alpha-Amylase (HMR_8577)
   H2O + Maltopentaose -> D-Glucose + Maltotetraose  (extracellular)
   Genes: Lyzl1 or Amy2a4 or Amy2a3 or Amy2a2 or Amy2a5 or Amy1

11. Alpha-Amylase (HMR_8579)
   H2O + Maltotetraose -> D-Glucose + Maltotriose  (extracellular)
   Genes: Lyzl1 or Amy2a4 or Amy2a3 or Amy2a2 or Amy2a5 or Amy1

12. Alpha-amylase, extracellular (glygn2 -> glygn4) (AMY2e)
   8 H2O + Glycogen, Structure 2 (Glycogenin-1,6-{7[1,4-Glc], 4[1,4-Glc]}) -> 8 D-Glucose + Glycogen, Structure 4 (Glycogenin-1,6-{2[1,4-Glc], [1,4-Glc]})  (extracellular)
   Genes: Slc3a2 or Amy2a5 or Amy2a2 or Amy2a4 or Amy2a3 or Amy1 or (Slc3a1 and Slc7a9)
   MetaNetX MNXR95833

13. Maltodextrin glucosidase (maltotriose), lysosome (MLTG1ly), EC 3.2.1.20
   H2O + Maltotriose -> D-Glucose + Maltose  (lysosome)
   Genes: Gaa
   MetaNetX MNXR101619

14. Alpha-glucosidase, lysosomal (MALTly), EC 3.2.1.20
   H2O + Maltose -> 2 D-Glucose  (lysosome)
   Genes: Gaa
   KEGG R00028; MetaNetX MNXR101350

15. UDPglucose 6-dehydrogenase (UDPGD), EC 1.1.1.22
   H2O + 2 NAD+ + Uridine-5'-Diphosphate-Glucose -> 3 H+ + 2 NADH + Uridine-5'-Diphosphate-Glucuronate  (cytoplasm)
   Genes: Ugdh
   Rhea 23596, 23597; KEGG R00286; MetaNetX MNXR141783

16. UDP-glucose glucophosphohydrolase (UDPGP), EC 3.6.1.45, 3.6.1.8, 3.6.1.9
   H2O + Uridine-5'-Diphosphate-Glucose -> 2 H+ + D-Glucose 1-Phosphate + Uridine-5'-Monophosphate  (cytoplasm)
   Genes: Enpp1 or Enpp3 or Enpp2
   Rhea 29555, 29556; KEGG R00287; MetaNetX MNXR143430

17. 3-Phospho-D-Glyceroyl-Phosphate:Alpha-D-Glucose-1-Phosphate 6-Phosphotransferase (HMR_8585)
   3-Phospho-D-Glyceroyl Phosphate + D-Glucose 1-Phosphate -> 3-Phospho-D-Glycerate + D-Glucose 1,6-Bisphosphate  (cytoplasm)
   Genes: Pgm2l1

18. Alpha-Amylase (RE0915C)
   H2O + Maltotetraose <-> D-Fructose + Maltotriose  (cytoplasm)
   MetaNetX MNXR103479

19. Alpha-Amylase (RE0958C)
   H2O + Maltodecaose <-> D-Fructose + Maltononaose  (cytoplasm)
   MetaNetX MNXR103496

20. Alpha-Amylase (HMR_8570)
   2 H2O + Maltononaose -> 2 D-Fructose + Maltoheptaose  (cytoplasm)
   Genes: Lyzl1 or Amy2a4 or Amy2a3 or Amy2a2 or Amy2a5 or Amy1

21. Alpha-Amylase (HMR_8572)
   H2O + Maltoheptaose -> D-Fructose + Maltohexaose  (cytoplasm)
   Genes: Lyzl1 or Amy2a4 or Amy2a3 or Amy2a2 or Amy2a5 or Amy1

22. Alpha-Amylase (HMR_8574)
   H2O + Maltohexaose -> D-Fructose + Maltopentaose  (cytoplasm)
   Genes: Lyzl1 or Amy2a4 or Amy2a3 or Amy2a2 or Amy2a5 or Amy1

23. Alpha-Amylase (HMR_8576)
   H2O + Maltopentaose -> D-Fructose + Maltotetraose  (cytoplasm)
   Genes: Lyzl1 or Amy2a4 or Amy2a3 or Amy2a2 or Amy2a5 or Amy1

24. Alpha-Amylase (HMR_8578)
   H2O + Maltotetraose -> D-Fructose + Maltotriose  (cytoplasm)
   Genes: Lyzl1 or Amy2a4 or Amy2a3 or Amy2a2 or Amy2a5 or Amy1

25. Maltodextrin glucosidase (maltotriose) (MLTG1), EC 3.2.1.20
   H2O + Maltotriose -> D-Glucose + Maltose  (cytoplasm)
   Genes: Ganc
   MetaNetX MNXR101619

26. Alpha glucosidase (MALT), EC 3.2.1.20
   H2O + Maltose -> 2 D-Glucose  (cytoplasm)
   Genes: Mgam or Gaa or Ganc
   KEGG R00028; MetaNetX MNXR101350

27. Alpha-Amylase (HMR_8582)
   H2O + Maltose -> 2 D-Fructose  (cytoplasm)
   Genes: Lyzl1 or Amy2a4 or Amy2a3 or Amy2a2 or Amy2a5 or Amy1

28. Alpha-Amylase (HMR_8580)
   H2O + Maltotriose -> D-Fructose + Maltose  (cytoplasm)
   Genes: Lyzl1 or Amy2a4 or Amy2a3 or Amy2a2 or Amy2a5 or Amy1

29. Glycogenin self-glucosylation (GGNG)
   Tyr-194 Of Apo-Glycogenin Protein (Primer For Glycogen Synthesis) + 8 Uridine-5'-Diphosphate-Glucose -> 8 H+ + 8 Uridine Diphosphate + Primed Glycogenin (Glycogenin-8[1,4-Glc])  (cytoplasm)
   Genes: (Gyg1 and Gys2) or (Gys2 and Gyg1) or (Gys1 and Gyg1) or (Gyg1 and Gys1)
   MetaNetX MNXR143126

30. Glycogen synthase (ggn -> glygn1) (GLGNS1)
   3 Uridine-5'-Diphosphate-Glucose + Primed Glycogenin (Glycogenin-8[1,4-Glc]) -> 3 H+ + 3 Uridine Diphosphate + Glycogen, Structure 1 (Glycogenin-11[1,4-Glc])  (cytoplasm)
   Genes: (Gyg1 and Gys1) or (Gys2 and Gyg1) or (Gys1 and Gyg1) or (Gyg1 and Gys2)
   MetaNetX MNXR143142

31. 1,4-alpha-glucan branching enzyme (glygn1 -> glygn2) (GLBRAN)
   Glycogen, Structure 1 (Glycogenin-11[1,4-Glc]) -> Glycogen, Structure 2 (Glycogenin-1,6-{7[1,4-Glc], 4[1,4-Glc]})  (cytoplasm)
   Genes: Gbe1
   MetaNetX MNXR100154

32. Glycogen phosphorylase (glygn2 -> dxtrn) (GLPASE1)
   3 Orthophosphate + Glycogen, Structure 2 (Glycogenin-1,6-{7[1,4-Glc], 4[1,4-Glc]}) -> Phosphorylase-Limit Dextrin (Glycogenin-1,6{4[1,4-Glc], 4[1,4-Glc]}) + 3 D-Glucose 1-Phosphate  (cytoplasm)
   Genes: Pygb or Pygm or Pygl
   MetaNetX MNXR100265

33. Glycogen debranching enzyme (GLDBRAN)
   H2O + Phosphorylase-Limit Dextrin (Glycogenin-1,6{4[1,4-Glc], 4[1,4-Glc]}) -> D-Glucose + Glycogen, Structure 3 (Glycogenin-7[1,4-Glc])  (cytoplasm)
   Genes: Agl
   MetaNetX MNXR100242

34. Glycogen phosphorylase (amyls -> glc-D) (GLPASE2)
   7 H2O + Glycogen, Structure 3 (Glycogenin-7[1,4-Glc]) -> 7 D-Glucose + Tyr-194 Of Apo-Glycogenin Protein (Primer For Glycogen Synthesis)  (cytoplasm)
   Genes: Pygb or Pygl or Pygm
   MetaNetX MNXR100266